One subsystem of Lactobacillus plantarum strain Nizo2814 (Tjmoutinho/Lactobacillus), a genome-scale metabolic model of Lactiplantibacillus plantarum: 17 reactions and 4 genes.
The model file names no subsystems; reactions are grouped by the subsystem or pathway that their identifiers have in BiGG, VMH, KEGG or MetaCyc, so a group may be only a fragment of its pathway.

reaction | equation | compartment | EC | gene rule | PMID
L-Glutamate:tRNA(Glu) ligase (AMP-forming) | ATP + L-Glutamate + tRNA-Glu -> PPi + AMP + H+ + L-Glutamyl-tRNA-Glu | cytosol | 6.1.1.17, 6.1.1.24 | 1590_._216_._peg_._894 | -
precorrin-8X methylmutase | 2 H+ + Cobalt-precorrin 8 <-> Cobyrinate | cytosol | 5.4.1.2, 5.4.99.60 | 1590_._216_._peg_._2777 | -
Precorrin 8X 11,12-methylmutase | 3 H+ + Precorrin 8 <-> Hydrogenobyrinate | cytosol | 5.4.1.2, 5.4.99.61 | 1590_._216_._peg_._2777 | -
protoheme ferro-lyase (protoporphyrin-forming) | Protoporphyrin + Fe2+ <-> Heme + 2 H+ | cytosol | 4.99.1.1 | 1590_._216_._peg_._2102 | -
Protoporphyrinogen-IX:oxygen oxidoreductase | 6 H2O + 2 Protoporphyrin -> 3 O2 + 2 ProtoporphyrinogenIX | cytosol | 1.3.3.4 | - | -
Coproporphyrinogen:oxygen oxidoreductase(decarboxylating) | 2 H2O + 2 CO2 + ProtoporphyrinogenIX -> O2 + 2 H+ + CoproporphyrinogenIII | cytosol | 1.3.3.3 | - | -
Uroporphyrinogen-III carboxy-lyase | 4 CO2 + CoproporphyrinogenIII -> 4 H+ + UroporphyrinogenIII | cytosol | 4.1.1.37 | - | -
S-Adenosyl-L-methionine:uroporphyrin-III C-methyltransferase | 2 S-Adenosyl-L-methionine + UroporphyrinogenIII -> 2 S-Adenosyl-homocysteine + H+ + Precorrin 2 | cytosol | 2.1.1.107 | - | -
S-Adenosyl-L-methionine:uroporphyrin-III C-methyltransferase | NAD + Precorrin 2 -> NADH + 2 H+ + Sirohydrochlorin | cytosol | 1.3.1.76 | - | -
S-Adenosyl-L-methionine:uroporphyrin-III C-methyltransferase | Sirohydrochlorin + Fe2+ -> 2 H+ + Siroheme | cytosol | 4.99.1.4 | - | -
Nicotinate-nucleotide:dimethylbenzimidazole phospho-D-ribosyltransferase | Nicotinate ribonucleotide + Dimethylbenzimidazole -> H+ + Niacin + alpha-Ribazole 5'-phosphate | cytosol | 2.4.2.21 | - | -
alpha-ribazole 5-phosphate phosphatase | H2O + alpha-Ribazole 5'-phosphate -> Phosphate + alpha-Ribazole | cytosol | 3.1.3.73 | - | -
Adenosylcobalamin 5'-phosphate synthase | alpha-Ribazole + Adenosylcobinamide-GDP -> H+ + GMP + Calomide | cytosol | 2.7.8.26 | - | -
ATP:cobinamide Cobeta-adenosyltransferase | ATP + H+ + Cobinamide -> Triphosphate + Adenosyl cobinamide | cytosol | 2.5.1.17 | - | -
Adenosyl cobinamide kinase | ATP + Adenosyl cobinamide <-> ADP + H+ + Adenosyl cobinamide phosphate | cytosol | 2.7.1.156 | 1590_._216_._peg_._2201 | -
rxn04413 | GTP + Adenosyl cobinamide <-> GDP + H+ + Adenosyl cobinamide phosphate | cytosol | 2.7.1.156 | 1590_._216_._peg_._2201 | -
Adenosyl cobinamide phosphate guanyltransferase | GTP + Adenosyl cobinamide phosphate -> PPi + H+ + Adenosylcobinamide-GDP | cytosol | 2.7.7.62 | - | -

Genes: 1590_._216_._peg_._894, 1590_._216_._peg_._2201, 1590_._216_._peg_._2777, 1590_._216_._peg_._2102

Subsystem: Porphyrin and chlorophyll metabolism